KBase model GCF_000737865.1: Phenylalanine, tyrosine and tryptophan biosynthesis
Organism: Bifidobacterium coryneforme
19 reactions and 15 genes.
The model file names no subsystems; reactions are grouped by the subsystem or pathway that their identifiers have in BiGG, VMH, KEGG or MetaCyc, so a group may be only a fragment of its pathway.

reaction | equation | compartment | EC | gene rule | PMID
rxn00526_c0: L-arogenate:NADP+ oxidoreductase | NADP + Pretyrosine -> NADPH + CO2 + L-Tyrosine | cytosol | 1.3.1.78, 1.3.1.79 | bcor_RS02435 | -
rxn01739_c0: ATP:shikimate 3-phosphotransferase | ATP + Shikimate <-> ADP + H+ + 3-phosphoshikimate | cytosol | 2.7.1.71 | bcor_RS03740 | -
rxn02476_c0: Phosphoenolpyruvate:3-phosphoshikimate 5-O-(1-carboxyvinyl)-transferase | Phosphoenolpyruvate + 3-phosphoshikimate <-> Phosphate + 5-O--1-Carboxyvinyl-3-phosphoshikimate | cytosol | 2.5.1.19 | aroA | -
rxn01255_c0: 5-O-(1-Carboxyvinyl)-3-phosphoshikimate phosphate-lyase (chorismate-forming) | 5-O--1-Carboxyvinyl-3-phosphoshikimate -> Phosphate + Chorismate | cytosol | 4.2.3.5 | aroC | -
rxn00727_c0: Chorismate pyruvate-lyase (amino-accepting) | L-Glutamine + Chorismate -> Pyruvate + L-Glutamate + H+ + Anthranilate | cytosol | 4.1.3.27 | bcor_RS06845 and bcor_RS06850 | -
rxn00791_c0: N-(5-Phospho-D-ribosyl)anthranilate:pyrophosphate phosphoribosyl-transferase | Anthranilate + PRPP -> PPi + H+ + N-5-phosphoribosyl-anthranilate | cytosol | 2.4.2.18 | trpD | -
rxn02508_c0: N-(5-Phospho-beta-D-ribosyl)anthranilate ketol-isomerase | N-5-phosphoribosyl-anthranilate -> 1-(2-carboxyphenylamino)-1-deoxyribulose 5-phosphate | cytosol | 5.3.1.24 | - | -
rxn02507_c0: 1-(2-Carboxyphenylamino)-1-deoxy-D-ribulose-5-phosphate carboxy-lyase(cyclizing) | H+ + 1-(2-carboxyphenylamino)-1-deoxyribulose 5-phosphate -> H2O + CO2 + Indoleglycerol phosphate | cytosol | 4.1.1.48 | - | -
rxn01682_c0: (1S,2R)-1-C-(indol-3-yl)glycerol 3-phosphate D-glyceraldehyde-3-phosphate-lyase | Indoleglycerol phosphate <-> Glyceraldehyde3-phosphate + indol | cytosol | 4.1.2.8, 4.2.1.20 | trpB and trpA | -
rxn00474_c0: L-serine hydro-lyase (adding indole; L-tryptophan-forming) | L-Serine + indol -> H2O + L-Tryptophan | cytosol | 4.2.1.122, 4.2.1.20 | trpB and trpA | -
rxn00726_c0: chorismate pyruvate-lyase (amino-accepting; anthranilate-forming) | NH3 + Chorismate -> H2O + Pyruvate + H+ + Anthranilate | cytosol | 4.1.3.27 | bcor_RS06845 and bcor_RS06850 | -
rxn01256_c0: Chorismate pyruvatemutase | Chorismate -> Prephenate | cytosol | 5.4.99.5 | - | -
rxn01000_c0: prephenate hydro-lyase (decarboxylating; phenylpyruvate-forming) | H+ + Prephenate -> H2O + CO2 + Phenylpyruvate | cytosol | 4.2.1.51, 4.2.1.91 | bcor_RS02430 | -
rxn01270_c0: L-arogenate:2-oxoglutarate aminotransferase | Oxaloacetate + Pretyrosine <-> L-Aspartate + Prephenate | cytosol | 2.6.1.57, 2.6.1.78 | bcor_RS05950 | -
rxn01740_c0: Shikimate:NADP+ 3-oxidoreductase | NADP + Shikimate <-> NADPH + H+ + 3-Dehydroshikimate | cytosol | 1.1.1.25, 1.1.1.282 | bcor_RS03425 | -
rxn01332_c0: Phosphoenolpyruvate:D-erythrose-4-phosphate C-(1-carboxyvinyl)transferase (phosphate hydrolysing, 2-carboxy-2-oxoethyl-forming) | H2O + Phosphoenolpyruvate + D-Erythrose4-phosphate -> Phosphate + DAHP | cytosol | 2.5.1.54, 4.1.2.15 | bcor_RS06065 and bcor_RS06060 | -
rxn02212_c0: 2-Dehydro-3-deoxy-D-arabino-heptonate 7-phosphate phosphate-lyase (cyclyzing) | DAHP -> Phosphate + 5-Dehydroquinate | cytosol | 4.2.3.4 | bcor_RS03740 | -
rxn02213_c0: 3-Dehydroquinate hydro-lyase | 5-Dehydroquinate -> H2O + 3-Dehydroshikimate | cytosol | 4.2.1.10 | aroQ | -
rxn00525_c0: L-arogenate:NAD+ oxidoreductase | NAD + Pretyrosine -> NADH + CO2 + L-Tyrosine | cytosol | 1.3.1.43, 1.3.1.79 | bcor_RS02435 | -

Genes: trpB, trpA, bcor_RS02435, bcor_RS03740, bcor_RS06845, bcor_RS06850, bcor_RS03425, bcor_RS02430, aroC, bcor_RS05950, trpD, aroA, aroQ, bcor_RS06065, bcor_RS06060